Organism: Homo sapiens
Category: Metabolite Pathway / Metabolic

Description
A triglyceride (TG, triacylglycerol, TAG, or triacylglyceride) is an ester derived from glycerol and three fatty acids. Triglycerides are the main constituents of body fat in humans and other animals, as well as vegetable fat. They are also present in the blood to enable the bidirectional transference of adipose fat and blood glucose from the liver, and are a major component of human skin oils. (Wikipedia) De novo biosynthesis of triglycerides is also known as the phosphatidic acid pathway, and it is mainly associated with the liver and adipose tissue. All membrane-localized enzymes are coloured dark green in the image. First, dihydroxyacetone phosphate (or glycerone phosphate) from glycolysis is used by the cytosolic enzyme glycerol-3-phosphate dehydrogenase [NAD(+)] to synthesize sn-glycerol 3-phosphate. Second, the mitochondrial outer membrane enzyme glycerol-3-phosphate acyltransferase esterifies an acyl-group to the sn-1 position of sn-glycerol 3-phosphate to form 1-acyl-sn-glycerol 3-phosphate (lysophosphatidic acid or LPA). The next three steps are localized to the endoplasmic reticulum membrane. The enzyme 1-acyl-sn-glycerol-3-phosphate acyltransferase converts LPA into phosphatidic acid (1,2-diacyl-sn-glycerol 3-phosphate) by esterifying an acyl-group to the sn-2 position of the glycerol backbone. Next, magnesium-dependent phosphatidate phosphatase catalyzes the conversion of phosphatidic acid into diacylglycerol. Last, the enzyme diacylglycerol O-acyltransferase synthesizes triacylglycerol from diacylglycerol and a fatty acyl-CoA.

Proteins
Glycerol-3-phosphate acyltransferase 1, mitochondrial (GPAM, Q9HCL2); Glycerol-3-phosphate dehydrogenase [NAD(+)], cytoplasmic (GPD1, P21695); 1-acyl-sn-glycerol-3-phosphate acyltransferase alpha (AGPAT1, Q99943); Diacylglycerol O-acyltransferase 1 (DGAT1, O75907); Phosphatidate phosphatase LPIN1 (LPIN1, Q14693)

Metabolites
Anteisoheneicosanoyl-CoA; Coenzyme A; DG(i-21:0/a-21:0/0:0); Dihydroxyacetone phosphate; Glycerol 3-phosphate; Hydrogen Ion; Isoheneicosanoyl-CoA; LPA(i-21:0/0:0); NAD; NADH; PA(i-21:0/a-21:0); Phosphate; Stearoyl-CoA; TG(i-21:0/a-21:0/18:0); Water

Steps
1. NADH + Dihydroxyacetone phosphate + Hydrogen Ion => NAD + Glycerol 3-phosphate; catalyst: Glycerol-3-phosphate dehydrogenase [NAD(+)], cytoplasmic (GPD1)
2. Isoheneicosanoyl-CoA + Glycerol 3-phosphate => Coenzyme A + LPA(i-21:0/0:0); catalyst: Glycerol-3-phosphate acyltransferase 1, mitochondrial (GPAM)
3. Anteisoheneicosanoyl-CoA + LPA(i-21:0/0:0) => Coenzyme A + PA(i-21:0/a-21:0); catalyst: 1-acyl-sn-glycerol-3-phosphate acyltransferase alpha (AGPAT1)
4. Water + PA(i-21:0/a-21:0) => DG(i-21:0/a-21:0/0:0) + Phosphate; catalyst: Phosphatidate phosphatase LPIN1 (LPIN1)
5. Stearoyl-CoA + DG(i-21:0/a-21:0/0:0) => Coenzyme A + TG(i-21:0/a-21:0/18:0); catalyst: Diacylglycerol O-acyltransferase 1 (DGAT1)

Linked pathways
Glycolysis via Dihydroxyacetone phosphate

References
PMID 18238778, PMID 21873652, PMID 16214399, PMID 8944226, PMID 24549054, PMID 7772607, PMID 14702039, PMID 17974005

Pathway: De Novo Triacylglycerol Biosynthesis TG(i-21:0/a-21:0/18:0) (SMP0041179, PW042083)